AGORA2 Escherichia coli KTE190: N-glycan degradation
Organism: Escherichia coli KTE190
8 reactions and 8 genes.

reaction | equation | compartment | EC | gene rule | PMID
CMP-N-acetylneuraminate:alpha-N-acetylneuraminyl-2,3-beta-D-galactoside alpha-2,8-N-acetylneuraminyltransferase | CMP-N-acetyl-beta-neuraminate(2-) + alpha-N-acetylneuraminosyl-(2->3)-beta-D-galactosyl-(1->4)-beta-D-glucosylceramide(1-) <-> CMP + GD3 + proton | cytosol | - | A13Q_RS19255 | -
CMP-N-acetylneuraminate:alpha-N-acetylneuraminyl-2,3-beta-D-galactoside alpha-2,8-N-acetylneuraminyltransferase | alpha-N-Acetylneuraminyl-2,3-beta-D-galactosyl-R + CMP-N-acetyl-beta-neuraminate(2-) <-> alpha-N-Acetylneuraminyl-2,8-alpha-N-acetylneuraminyl-2,3-beta-D- galactosyl-R + CMP + proton | cytosol | - | A13Q_RS19255 | -
Acylneuraminyl hydrolase | N-acetylneuraminate + GT1b <-> GQ1 + Water | cytosol | - | WP_000871518.1 | -
Acylneuraminyl hydrolase | N-acetylneuraminate + D-galactosyl-N-acylsphingosine + proton <-> N-Acetylneuraminyl-Galactosylceramide + Water | cytosol | - | WP_000871518.1 | -
beta-L-galactose-1-phosphate phosphohydrolase | D-galactopyranose 1-phosphate + Water <-> L-Galactose + hydrogenphosphate | cytosol | - | WP_001309561.1 | -
Dolichyl-beta-D-mannosyl-phosphate dolichylphosphohydrolase | Dolichyl phosphate D-mannose, human liver homolog + 10 Water <-> dolichyl phosphate(2-) + 10 proton + 10 D-Mannose | cytosol | - | WP_001306594.1 | -
D-Galactosyl-N-acetyl-D-galactosaminyl-(N-acetylneuraminyl)-D- galactosyl-D-glucosylceramide galactohydrolase | ganglioside GM1 + Water <-> N-Acetyl-D-galactosaminyl-1,4-beta-N-acetylneuraminyl-2,3-alpha-D- galactosyl-1,4-beta-D-glucosylceramide + D-Galactose | cytosol | - | A13Q_RS19605 or WP_000177868.1 | -
UDP-alpha-D-galactose:D-galactosyl-(1->4)-beta-D-glucosyl-R 3-beta-galactosyltransferase | D-Galactosyl-1,4-beta-D-glucosyl-R + UDP-D-galactose(2-) <-> D-Galactosyl-1,3-beta-D-galactosyl-1,4-beta-D-glucosyl-R + proton + UDP | cytosol | - | WP_000139685.1 or A13Q_RS20380 | -